One subsystem of filtered-Reactions.tbl (DriesClose/Validation-PaRMMoSaHN), a genome-scale metabolic model of an organism or community that the file does not name: 25 reactions and 14 genes.

1. Ethanol:NAD+ oxidoreductase, EC 1.1.1.1
   NAD + Ethanol <-> H+ + NADH + Acetaldehyde  (cytosol)
   Genes: NOEMGP_11310 or NOEMGP_12045 or NOEMGP_12995

2. (2R,3S)-3-methylmalate:NAD+ oxidoreductase, EC 1.1.1.85
   NAD + D-erythro-3-Methylmalate -> CO2 + NADH + 2-Oxobutyrate  (cytosol)
   Genes: NOEMGP_08405 or NOEMGP_18765

3. Glycerol:NAD+ oxidoreductase, EC 1.1.1.1
   NAD + Glycerol <-> H+ + NADH + D-Glyceraldehyde  (cytosol)
   Genes: NOEMGP_01005 or NOEMGP_01010 or NOEMGP_06640 or NOEMGP_11310 or NOEMGP_12045 or NOEMGP_12995

4. acetyl-CoA:3-methyl-2-oxobutanoate C-acetyltransferase (thioester-hydrolysing, carboxymethyl-forming), EC 2.3.3.13, 4.1.3.12
   H2O + Acetyl-CoA + 3-Methyl-2-oxobutanoate -> H+ + CoA + 2-Isopropylmalate  (cytosol)
   Genes: NOEMGP_10005 or NOEMGP_16465

5. 2-Isopropylmalate hydro-lyase, EC 4.2.1.33
   2-Isopropylmalate <-> H2O + 2-Isopropylmaleate  (cytosol)
   Genes: NOEMGP_05675 or NOEMGP_08650

6. 3-Isopropylmalate hydro-lyase, EC 4.2.1.33
   3-Isopropylmalate <-> H2O + 2-Isopropylmaleate  (cytosol)
   Genes: NOEMGP_05675 or NOEMGP_08650

7. 3-isopropylmalate dehydratase, EC 4.2.1.33
   2-Isopropylmalate <-> 3-Isopropylmalate  (cytosol)
   Genes: NOEMGP_05675 or NOEMGP_08650

8. 3-Isopropylmalate:NAD+ oxidoreductase, EC 1.1.1.85
   NAD + 3-Isopropylmalate <-> H+ + NADH + 2-isopropyl-3-oxosuccinate  (cytosol)
   Genes: NOEMGP_08405 or NOEMGP_18765

9. 3-isopropylmalate dehydrogenase, EC 1.1.1.85
   NAD + 3-Isopropylmalate -> CO2 + NADH + 4MOP  (cytosol)
   Genes: NOEMGP_08405 or NOEMGP_18765

10. Retinol:NAD+ oxidoreductase, EC 1.1.1.1
   NAD + Retinol <-> H+ + NADH + Retinal  (cytosol)
   Genes: NOEMGP_11310 or NOEMGP_12045 or NOEMGP_12995

11. Propane-1,3-diol:NAD+ 1-oxidoreductase, EC 1.1.1.1
   H+ + NADH + Propanal <-> NAD + Optal  (cytosol)
   Genes: NOEMGP_11310 or NOEMGP_12045 or NOEMGP_12995 or NOEMGP_14250 or NOEMGP_14885

12. Phenylethylalcohol:NAD+ oxidoreductase, EC 1.1.1.1
   NAD + 2-phenylethanol <-> H+ + NADH + alpha-Tolualdehyde  (cytosol)
   Genes: NOEMGP_11310 or NOEMGP_12045 or NOEMGP_12995

13. (3S)-3-Methyl-2-oxopentanoate carboxy-lyase, EC 4.1.1.72
   H+ + 3MOP -> CO2 + 2-Methylbutanal  (cytosol)

14. 4-Hydroxyphenylethanol:NAD+ oxidoreductase, EC 1.1.1.1
   NAD + Tyrosol <-> H+ + NADH + 4-Hydroxyphenylacetaldehyde  (cytosol)
   Genes: NOEMGP_11310 or NOEMGP_12045 or NOEMGP_12995

15. rxn03282, EC 1.1.1.1
   NAD + 5beta-Cholestane-3alpha,7alpha,26-triol <-> H+ + NADH + 3alpha,7alpha-Dihydroxy-5beta-cholestan-26-al  (cytosol)
   Genes: NOEMGP_11310 or NOEMGP_12045 or NOEMGP_12995

16. 3,4-Dihydroxyphenylethyleneglycol:NAD+ oxidoreductase, EC 1.1.1.1
   NAD + 3,4-Dihydroxyphenylethyleneglycol <-> H+ + NADH + 3,4-Dihydroxymandelaldehyde  (cytosol)
   Genes: NOEMGP_11310 or NOEMGP_12045 or NOEMGP_12995

17. 3-Methylbutanol:NAD(P) oxidoreductase, EC 1.1.1.1
   NAD + Isoamyl alcohol <-> H+ + NADH + 3-Methylbutanal  (cytosol)
   Genes: NOEMGP_11310 or NOEMGP_12045 or NOEMGP_12995

18. 1-hydroxymethylnaphthalene:NAD+ oxidoreductase, EC 1.1.1.1
   NAD + 1-Naphthalenemethanol <-> H+ + NADH + 1-Naphthaldehyde  (cytosol)
   Genes: NOEMGP_11310 or NOEMGP_12045 or NOEMGP_12995

19. (2-naphthyl)methanol:NAD+ oxidoreductase, EC 1.1.1.1
   NAD + (2-Naphthyl)methanol <-> H+ + NADH + 2-Naphthaldehyde  (cytosol)
   Genes: NOEMGP_11310 or NOEMGP_12045 or NOEMGP_12995

20. Trichloroethanol:NAD+ oxidoreductase, EC 1.1.1.1
   H+ + NADH + Chloral hydrate -> H2O + NAD + Trichloroethanol  (cytosol)
   Genes: NOEMGP_11310 or NOEMGP_12045 or NOEMGP_12995

21. alcophosphamide:NAD+ oxidoreductase, EC 1.1.1.1
   H+ + NADH + Aldophosphamide <-> NAD + Alcophosphamide  (cytosol)
   Genes: NOEMGP_11310 or NOEMGP_12045 or NOEMGP_12995

22. 2-phenyl-1,3-propanediol monocarbamate:NAD+ oxidoreductase, EC 1.1.1.1
   NAD + 2-Phenyl-1,3-propanediol monocarbamate <-> H+ + NADH + 3-Carbamoyl-2-phenylpropionaldehyde  (cytosol)
   Genes: NOEMGP_11310 or NOEMGP_12045 or NOEMGP_12995

23. 4-hydroxy-5-phenyltetrahydro-1,3-oxazin-2-one:NAD+ oxidoreductase, EC 1.1.1.1
   NAD + 4-Hydroxy-5-phenyltetrahydro-1,3-oxazin-2-one <-> H+ + NADH + 5-Phenyl-1,3-oxazinane-2,4-dione  (cytosol)
   Genes: NOEMGP_11310 or NOEMGP_12045 or NOEMGP_12995

24. trans-3-Chloro-2-propene-1-ol:NAD+ oxidoreductase, EC 1.1.1.1
   NAD + trans-3-Chloro-2-propene-1-ol <-> H+ + NADH + 3-Chloroallyl aldehyde  (cytosol)
   Genes: NOEMGP_11310 or NOEMGP_12045 or NOEMGP_12995

25. cis-3-Chloro-2-propene-1-ol:NAD+ oxidoreductase, EC 1.1.1.1
   NAD + cis-3-Chloro-2-propene-1-ol <-> H+ + NADH + cis-3-Chloroallyl aldehyde  (cytosol)
   Genes: NOEMGP_11310 or NOEMGP_12045 or NOEMGP_12995

Genes: NOEMGP_11310, NOEMGP_12045, NOEMGP_12995, NOEMGP_08405, NOEMGP_18765, NOEMGP_01005, NOEMGP_01010, NOEMGP_06640, NOEMGP_10005, NOEMGP_16465, NOEMGP_14250, NOEMGP_14885, NOEMGP_05675, NOEMGP_08650

Subsystem: 3-methylbutanol biosynthesis (engineered)